One subsystem of Results_151012_glucose_0.25_iMM904_NADcorrected_1127_FTHFLm (tlawrence3/Tasmanian-Devil), a genome-scale metabolic model of Saccharomyces cerevisiae S288C: 3 reactions and 4 genes.
The model file names no subsystems; reactions are grouped by the subsystem or pathway that their identifiers have in BiGG, VMH, KEGG or MetaCyc, so a group may be only a fragment of its pathway.

1. D sorbitol reductase, EC 1.1.1.19, 1.1.1.2, 1.1.1.21
   D_Glucose + H + Nicotinamide adenine dinucleotide phosphate reduced => Nicotinamide adenine dinucleotide phosphate + D_Sorbitol  (cytosol)
   Genes: GRE3 [YHR104W]

2. Fructose 2 6 bisphosphate 2 phosphatase, EC 3.1.3.46
   D Fructose 2 6 bisphosphate + H2O => D Fructose 6 phosphate + Phosphate  (cytosol)
   Genes: FBP26 [YJL155C]

3. 6 phosphofructo 2 kinase, EC 2.7.1.105
   ATP + D Fructose 6 phosphate => ADP + D Fructose 2 6 bisphosphate + H  (cytosol)
   Genes: PFK26 [YIL107C] or PFK27 [YOL136C]

Genes: FBP26, PFK26, PFK27, GRE3

Subsystem: Fructose and mannose metabolism